A KEGG organism pathway
Organism: Burkholderia humptydooensis MSMB43 (Prokaryotes > Bacteria > Betaproteobacteria > Burkholderia)
Projected from a reference pathway through KEGG orthologs, so not all of it need apply to this organism.

## Reaction sequence 1 (genes listed for only part of it)
1) GTP => Formamidopyrimidine nucleoside triphosphate. GTP + H2O <=> Formamidopyrimidine nucleoside triphosphate (R00428, EC 3.5.4.16). Catalysed by GTP cyclohydrolase IA: AQ610_19705; GTP cyclohydrolase IB: AQ610_28900.
2) Formamidopyrimidine nucleoside triphosphate => 2,5-Diaminopyrimidine nucleoside triphosphate. Formamidopyrimidine nucleoside triphosphate + H2O <=> 2,5-Diaminopyrimidine nucleoside triphosphate + Formate (R05046, EC 3.5.4.16). Catalysed by GTP cyclohydrolase IA: AQ610_19705; GTP cyclohydrolase IB: AQ610_28900.
3) 2,5-Diaminopyrimidine nucleoside triphosphate <=> 2,5-Diamino-6-(5'-triphosphoryl-3',4'-trihydroxy-2'-oxopentyl)-amino-4-oxopyrimidine (R05048, EC 3.5.4.16). Catalysed by GTP cyclohydrolase IA: AQ610_19705; GTP cyclohydrolase IB: AQ610_28900.
4) 2,5-Diamino-6-(5'-triphosphoryl-3',4'-trihydroxy-2'-oxopentyl)-amino-4-oxopyrimidine => 7,8-Dihydroneopterin 3'-triphosphate. 7,8-Dihydroneopterin 3'-triphosphate + H2O <=> 2,5-Diamino-6-(5'-triphosphoryl-3',4'-trihydroxy-2'-oxopentyl)-amino-4-oxopyrimidine (R04639, EC 3.5.4.16). Catalysed by GTP cyclohydrolase IA: AQ610_19705; GTP cyclohydrolase IB: AQ610_28900.
5) 7,8-Dihydroneopterin 3'-triphosphate => Dihydroneopterin phosphate. 7,8-Dihydroneopterin 3'-triphosphate + H2O <=> Dihydroneopterin phosphate + Diphosphate (R04638, EC 3.6.1.67). Catalysed by dihydroneopterin triphosphate diphosphatase: AQ610_15745.
6) Dihydroneopterin phosphate => 7,8-Dihydroneopterin. Reaction R04621. No gene is listed for this step.
- Alternative to steps 5-6: 7,8-Dihydroneopterin 3'-triphosphate => 7,8-Dihydroneopterin. 7,8-Dihydroneopterin 3'-triphosphate + 3 H2O <=> 7,8-Dihydroneopterin + 3 Orthophosphate (R04620, EC 3.1.3.1). Catalysed by alkaline phosphatase: AQ610_16875, AQ610_16880.
7) 7,8-Dihydroneopterin => 6-(Hydroxymethyl)-7,8-dihydropterin. 7,8-Dihydroneopterin <=> Glycolaldehyde + 6-(Hydroxymethyl)-7,8-dihydropterin (R03504, EC 4.1.2.25). Catalysed by 7,8-dihydroneopterin aldolase/epimerase/oxygenase: AQ610_17100, AQ610_23880.
8) 6-(Hydroxymethyl)-7,8-dihydropterin => 6-Hydroxymethyl-7,8-dihydropterin diphosphate. ATP + 6-(Hydroxymethyl)-7,8-dihydropterin <=> AMP + 6-Hydroxymethyl-7,8-dihydropterin diphosphate (R03503, EC 2.7.6.3). Catalysed by 2-amino-4-hydroxy-6-hydroxymethyldihydropteridine diphosphokinase: AQ610_03785.
9) From the product of step 7: 6-(Hydroxymethyl)-7,8-dihydropterin => Dihydropteroate. 6-(Hydroxymethyl)-7,8-dihydropterin + 4-Aminobenzoate <=> Dihydropteroate + H2O (R03066, EC 2.5.1.15). Catalysed by dihydropteroate synthase: AQ610_11785.
10) From the product of step 8: 6-Hydroxymethyl-7,8-dihydropterin diphosphate => Dihydropteroate. 6-Hydroxymethyl-7,8-dihydropterin diphosphate + 4-Aminobenzoate <=> Diphosphate + Dihydropteroate (R03067, EC 2.5.1.15). Catalysed by dihydropteroate synthase: AQ610_11785.
11) Dihydropteroate => Dihydrofolate. ATP + Dihydropteroate + L-Glutamate <=> ADP + Orthophosphate + Dihydrofolate (R02237, EC 6.3.2.12, 6.3.2.17). Catalysed by dihydrofolate synthase / folylpolyglutamate synthase: AQ610_22165.
12) Dihydrofolate <=> Tetrahydrofolate. Tetrahydrofolate + NAD+ <=> Dihydrofolate + NADH + H+ (R00936, EC 1.5.1.3). Catalysed by dihydrofolate reductase: AQ610_05835. Alternatively: Tetrahydrofolate + NADP+ <=> Dihydrofolate + NADPH + H+ (R00939, EC 1.5.1.3). Catalysed by dihydrofolate reductase: AQ610_05835.

## Reaction sequence 2
1) GTP => Formamidopyrimidine nucleoside triphosphate. Reaction R00428 (AQ610_19705, AQ610_28900), as in step 1 of reaction sequence 1.
2) Formamidopyrimidine nucleoside triphosphate => 2,5-Diaminopyrimidine nucleoside triphosphate. Reaction R05046 (AQ610_19705, AQ610_28900), as in step 2 of reaction sequence 1.
3) 2,5-Diaminopyrimidine nucleoside triphosphate => 2,5-Diamino-6-(5'-triphosphoryl-3',4'-trihydroxy-2'-oxopentyl)-amino-4-oxopyrimidine. Reaction R05048 (AQ610_19705, AQ610_28900), as in step 3 of reaction sequence 1.
4) 2,5-Diamino-6-(5'-triphosphoryl-3',4'-trihydroxy-2'-oxopentyl)-amino-4-oxopyrimidine => 7,8-Dihydroneopterin 3'-triphosphate. Reaction R04639 (AQ610_19705, AQ610_28900), as in step 4 of reaction sequence 1.
5) 7,8-Dihydroneopterin 3'-triphosphate => 6-Carboxy-5,6,7,8-tetrahydropterin. 7,8-Dihydroneopterin 3'-triphosphate + H2O <=> 6-Carboxy-5,6,7,8-tetrahydropterin + Acetaldehyde + Triphosphate (R09959, EC 4.1.2.50). Catalysed by 6-pyruvoyltetrahydropterin/6-carboxytetrahydropterin synthase: AQ610_17955.
6) 6-Carboxy-5,6,7,8-tetrahydropterin => 7-Carboxy-7-carbaguanine. 6-Carboxy-5,6,7,8-tetrahydropterin <=> 7-Carboxy-7-carbaguanine + Ammonia (R10002, EC 4.3.99.3). Catalysed by 7-carboxy-7-deazaguanine synthase: AQ610_17960.
7) 7-Carboxy-7-carbaguanine => 7-Cyano-7-carbaguanine. 2 ATP + Ammonia + 7-Carboxy-7-carbaguanine <=> 2 AMP + 2 Diphosphate + 7-Cyano-7-carbaguanine (R09978, EC 6.3.4.20). Catalysed by 7-cyano-7-deazaguanine synthase: AQ610_17965.
8) 7-Cyano-7-carbaguanine => 7-Aminomethyl-7-carbaguanine. 7-Aminomethyl-7-carbaguanine + 2 NADP+ <=> 7-Cyano-7-carbaguanine + 2 NADPH + 2 H+ (R07605, EC 1.7.1.13). Catalysed by 7-cyano-7-deazaguanine reductase: AQ610_15810.

## Reaction sequence 3
1) GTP => (8S)-3',8-Cyclo-7,8-dihydroguanosine 5'-triphosphate. GTP + S-Adenosyl-L-methionine + Reduced acceptor <=> (8S)-3',8-Cyclo-7,8-dihydroguanosine 5'-triphosphate + 5'-Deoxyadenosine + L-Methionine + Acceptor (R09394, EC 4.1.99.22). Catalysed by GTP 3',8-cyclase: AQ610_05990.
2) (8S)-3',8-Cyclo-7,8-dihydroguanosine 5'-triphosphate => Precursor Z. (8S)-3',8-Cyclo-7,8-dihydroguanosine 5'-triphosphate + H2O <=> Precursor Z + Diphosphate (R11372, EC 4.6.1.17). Catalysed by cyclic pyranopterin monophosphate synthase: moaC (AQ610_15180).
3) Precursor Z => Molybdopterin. Precursor Z + 2 Thiocarboxy-[sulfur-carrier protein] <=> Molybdopterin + 2 Sulfur-carrier protein (R09395, EC 2.8.1.12). Catalysed by molybdopterin synthase catalytic subunit: AQ610_08275.
4) Molybdopterin => Adenylated molybdopterin. ATP + Molybdopterin <=> Diphosphate + Adenylated molybdopterin (R09726, EC 2.7.7.75). Catalysed by molybdopterin adenylyltransferase: AQ610_05820.
5) Adenylated molybdopterin => Molybdoenzyme molybdenum cofactor. Adenylated molybdopterin + Molybdate <=> Molybdoenzyme molybdenum cofactor + AMP + H2O (R09735, EC 2.10.1.1). Catalysed by molybdopterin molybdotransferase: AQ610_05980, AQ610_08265.

## Further reactions
- GTP => 2,5-Diamino-6-(5-phospho-D-ribosylamino)pyrimidin-4(3H)-one. GTP + 4 H2O <=> Formate + 2,5-Diamino-6-(5-phospho-D-ribosylamino)pyrimidin-4(3H)-one + 2 Orthophosphate (R00425, EC 3.5.4.25). Catalysed by GTP cyclohydrolase II: AQ610_25025, AQ610_26250; 3,4-dihydroxy 2-butanone 4-phosphate synthase / GTP cyclohydrolase II: AQ610_04870.
- 7,8-Dihydroneopterin 3'-triphosphate => 6-Pyruvoyltetrahydropterin. 7,8-Dihydroneopterin 3'-triphosphate <=> 6-Pyruvoyltetrahydropterin + Triphosphate (R04286, EC 4.2.3.12). Catalysed by 6-pyruvoyltetrahydropterin/6-carboxytetrahydropterin synthase: AQ610_17955.
- 7,8-Dihydroneopterin => 7,8-Dihydroxanthopterin. 7,8-Dihydroneopterin + Oxygen <=> 7,8-Dihydroxanthopterin + Formate + Glycolaldehyde (R11037, EC 1.13.11.81). Catalysed by 7,8-dihydroneopterin aldolase/epimerase/oxygenase: AQ610_17100, AQ610_23880.
- 7,8-Dihydroneopterin <=> 7,8-Dihydromonapterin (R11073, EC 5.1.99.8). Catalysed by 7,8-dihydroneopterin aldolase/epimerase/oxygenase: AQ610_17100, AQ610_23880.
- Dihydrofolate <=> Folate. Dihydrofolate + NAD+ <=> Folate + NADH + H+ (R02235, EC 1.5.1.3). Catalysed by dihydrofolate reductase: AQ610_05835.
- Folate => Tetrahydrofolate. Tetrahydrofolate + 2 NAD+ <=> Folate + 2 NADH + 2 H+ (R00937, EC 1.5.1.3). Catalysed by dihydrofolate reductase: AQ610_05835.
- Tetrahydrofolate <=> THF-L-glutamate. ATP + Tetrahydrofolate + L-Glutamate <=> ADP + Orthophosphate + THF-L-glutamate (R00942, EC 6.3.2.17). Catalysed by dihydrofolate synthase / folylpolyglutamate synthase: AQ610_22165.
- Folate => Tetrahydrofolate. Tetrahydrofolate + 2 NADP+ <=> Folate + 2 NADPH + 2 H+ (R00940, EC 1.5.1.3). Catalysed by dihydrofolate reductase: AQ610_05835.
- Dihydrofolate <=> Folate. Dihydrofolate + NADP+ <=> Folate + NADPH + H+ (R02236, EC 1.5.1.3). Catalysed by dihydrofolate reductase: AQ610_05835.
- Tetrahydrobiopterin => 4a-Hydroxytetrahydrobiopterin. L-Phenylalanine + Tetrahydrobiopterin + Oxygen <=> L-Tyrosine + 4a-Hydroxytetrahydrobiopterin (R07211, EC 1.14.16.1). Catalysed by phenylalanine-4-hydroxylase: AQ610_00450.
- 4a-Hydroxytetrahydrobiopterin => Dihydrobiopterin. 4a-Hydroxytetrahydrobiopterin <=> Dihydrobiopterin + H2O (R04734, EC 4.2.1.96). Catalysed by 4a-hydroxytetrahydrobiopterin dehydratase: AQ610_00445.
- 7,8-Dihydrobiopterin => Tetrahydrobiopterin. Tetrahydrobiopterin + NADP+ <=> 7,8-Dihydrobiopterin + NADPH + H+ (R11765, EC 1.5.1.3, 1.5.1.33). Catalysed by dihydrofolate reductase: AQ610_05835; pteridine reductase: AQ610_19700.
- Molybdoenzyme molybdenum cofactor => Guanylyl molybdenum cofactor. Molybdoenzyme molybdenum cofactor + GTP <=> Guanylyl molybdenum cofactor + Diphosphate (R11581, EC 2.7.7.77). Catalysed by molybdenum cofactor guanylyltransferase: AQ610_05985.
- Molybdoenzyme molybdenum cofactor => Cytidylyl molybdenum cofactor. Molybdoenzyme molybdenum cofactor + CTP <=> Cytidylyl molybdenum cofactor + Diphosphate (R11582, EC 2.7.7.76). Catalysed by molybdenum cofactor cytidylyltransferase: AQ610_24760.
- Chorismate => 4-Amino-4-deoxychorismate. Chorismate + L-Glutamine <=> 4-Amino-4-deoxychorismate + L-Glutamate (R01716, EC 2.6.1.85). Catalysed by para-aminobenzoate synthetase / 4-amino-4-deoxychorismate lyase: AQ610_03770.
- 4-Amino-4-deoxychorismate => 4-Aminobenzoate. 4-Amino-4-deoxychorismate <=> 4-Aminobenzoate + Pyruvate (R05553, EC 4.1.3.38). Catalysed by para-aminobenzoate synthetase / 4-amino-4-deoxychorismate lyase: AQ610_03770.
- Biopterin => Tetrahydrobiopterin. Tetrahydrobiopterin + 2 NADP+ <=> Biopterin + 2 NADPH + 2 H+ (R01812, EC 1.5.1.33). Catalysed by pteridine reductase: AQ610_19700.
- Biopterin => 7,8-Dihydrobiopterin. 7,8-Dihydrobiopterin + NADP+ <=> Biopterin + NADPH + H+ (R12644, EC 1.5.1.33). Catalysed by pteridine reductase: AQ610_19700.
- THF-polyglutamate <=> THF-polyglutamate. ATP + THF-polyglutamate(n) + L-Glutamate <=> ADP + Orthophosphate + THF-polyglutamate(n+1) (R04241, EC 6.3.2.17). Catalysed by dihydrofolate synthase / folylpolyglutamate synthase: AQ610_22165.

## Compounds on the reference map, across all species
GTP; Tetrahydrofolate; 5-Phospho-alpha-D-ribose 1-diphosphate; 4-Hydroxybenzoate; Chorismate; Glycolaldehyde; Dihydrobiopterin; Tetrahydrobiopterin; Dihydrofolate; Folate; 4-Aminobenzoate; Sepiapterin; Dihydropteroate; 5,6,7,8-Tetrahydromethanopterin; 6-(Hydroxymethyl)-7,8-dihydropterin; 2,5-Diamino-6-(5-phospho-D-ribosylamino)pyrimidin-4(3H)-one; Pyrimidodiazepine; 7,8-Dihydrobiopterin; THF-polyglutamate; 6-Pyruvoyltetrahydropterin; 6-Lactoyl-5,6,7,8-tetrahydropterin; 6-Hydroxymethyl-7,8-dihydropterin diphosphate; 7,8-Dihydroneopterin; 7,8-Dihydroneopterin 3'-triphosphate; Formamidopyrimidine nucleoside triphosphate; 2,5-Diaminopyrimidine nucleoside triphosphate; Molybdopterin; Dihydroneopterin phosphate; Neopterin; 7,8-Dihydromethanopterin; 2,5-Diamino-6-(5'-triphosphoryl-3',4'-trihydroxy-2'-oxopentyl)-amino-4-oxopyrimidine; Biopterin; THF-L-glutamate; 4-Amino-4-deoxychorismate; 4a-Hydroxytetrahydrobiopterin; 7-Cyano-7-carbaguanine; 7-Aminomethyl-7-carbaguanine; Molybdoenzyme molybdenum cofactor; Precursor Z; Tetrahydrosarcinapterin; Adenylated molybdopterin; Guanylyl molybdenum cofactor; 6-Carboxy-5,6,7,8-tetrahydropterin; 7-Carboxy-7-carbaguanine; L-threo-Tetrahydrobiopterin; 4-(beta-D-Ribofuranosyl)aniline 5'-phosphate; N-[(7,8-Dihydropterin-6-yl)methyl]-4-(beta-D-ribofuranosyl)aniline 5'-phosphate; 7,8-Dihydroneopterin 2'-phosphate; 7,8-Dihydroneopterin 2',3'-cyclic phosphate; 5,6,7,8-Tetrahydromonapterin; 7,8-Dihydromonapterin; 7,8-Dihydroxanthopterin; 7,8-Dihydromonapterin 3'-triphosphate; 4-(beta-D-Ribofuranosyl)phenol 5'-phosphate; (8S)-3',8-Cyclo-7,8-dihydroguanosine 5'-triphosphate; Cytidylyl molybdenum cofactor; Thio-molybdenum cofactor; 6-(1'-Hydroxy-2'-oxopropyl)-tetrahydropterin

The pathway described above: Folate biosynthesis - Burkholderia humptydooensis MSMB43
KEGG pathway bud00790
Class: Metabolism > Metabolism of cofactors and vitamins

## Modules complete in this genome
- Tetrahydrofolate biosynthesis, GTP => THF (M00126)
- Molybdenum cofactor biosynthesis, GTP => molybdenum cofactor (M00880)
- PreQ1 biosynthesis, GTP => 7-Aminomethyl-7-deazaguanine (M00988)

## Related pathways
- Purine metabolism; Benzoate degradation; Phenylalanine, tyrosine and tryptophan biosynthesis; One carbon pool by folate; Methane metabolism
